Transport in an organism or community that the file does not name (part 15 of 17)
Subsystem of agita_genomic (mishakula-group/Dechloromonas_agitata_GSM), a genome-scale metabolic model of an organism or community that the file does not name. It holds 1893 reactions and 997 genes.
The model file names no subsystems; reactions are grouped by the subsystem or pathway that their identifiers have in BiGG, VMH, KEGG or MetaCyc, so a group may be only a fragment of its pathway.

1539. L-lactate transport via proton symport (album_rxn05602_album_c)
   0.01 album_rxn05602_album_c upper bound [fraction_reaction] + H-e [album_c] + L-Lactate-e [album_c] => L-Lactate [album_e] + H [album_e]

1540. Succinate transport (album_Succinate_transport)
   0.01 album_Succinate_transport upper bound [fraction_reaction] + H-e [album_c] + Succinate [album_c] => Succinate-c [album_e] + H [album_e]

1541. 1,4-alpha-D-Glucan:orthophosphate alpha-D-glucosyltransferase (album_rxn06096_album_c)
   0.01 album_rxn06096_album_c upper bound [fraction_reaction] + Phosphate-e [album_c] + Starch [album_c] => Glucose-1-phosphate [album_c] + Amylose [album_c]

1542. 1,4-alpha-glucan branching enzyme (album_rxn09399_album_c)
   Amylose [album_c] + 0.01 album_rxn09399_album_c upper bound [fraction_reaction] => Glycogen [album_c]

1543. GTP:alpha-D-glucose-1-phosphate guanylyltransferase (album_rxn00700_album_c)
   0.01 album_rxn00700_album_c upper bound [fraction_reaction] + GTP [album_c] + Glucose-1-phosphate [album_c] <=> GDP-glucose [album_c] + 0.01 album_rxn00700_album_c lower bound [fraction_reaction] + PPi-e [album_c]
   Genes: album_Malb_1207

1544. CTP:N-methylethanolamine-phosphate cytidylyltransferase (album_rxn02421_album_c)
   N-Methylethanolamine-phosphate [album_c] + 0.01 album_rxn02421_album_c upper bound [fraction_reaction] + CTP [album_c] <=> CDP-N-methylethanolamine [album_c] + 0.01 album_rxn02421_album_c lower bound [fraction_reaction] + PPi-e [album_c]
   Genes: album_Malb_4018

1545. CTP: 2-C-Methyl-D-erythritol 4-phosphate cytidylyltransferase (album_rxn03907_album_c)
   0.01 album_rxn03907_album_c upper bound [fraction_reaction] + CTP [album_c] + 2-C-methyl-D-erythritol4-phosphate [album_c] <=> 0.01 album_rxn03907_album_c lower bound [fraction_reaction] + PPi-e [album_c] + 4ytidine5-diphospho-2-C-methyl-D-erythritol [album_c]
   Genes: album_Malb_4018

1546. ATP: 4-(Cytidine 5'-diphospho)-2-C-methyl-D-erythritol (album_rxn03908_album_c)
   4ytidine5-diphospho-2-C-methyl-D-erythritol [album_c] + 0.01 album_rxn03908_album_c upper bound [fraction_reaction] + ATP [album_c] => H-e [album_c] + ADP [album_c] + 2-phospho-4ytidine5-diphospho-2-C-methyl-D-erythritol [album_c]
   Genes: album_Malb_3800

1547. 2-Phospho-4-(cytidine 5'-diphospho)-2-C-methyl-D-erythritol (album_rxn03910_album_c)
   2-phospho-4ytidine5-diphospho-2-C-methyl-D-erythritol [album_c] + 0.01 album_rxn03910_album_c upper bound [fraction_reaction] <=> 0.01 album_rxn03910_album_c lower bound [fraction_reaction] + CMP [album_c] + 2-C-methyl-D-erythritol2-4yclodiphosphate [album_c]
   Genes: album_Malb_4037

1548. Nicotinate D-ribonucleotide:pyrophosphate phosphoribosyltransferase (album_rxn01265_album_c)
   0.01 album_rxn01265_album_c upper bound [fraction_reaction] + PPi-e [album_c] + Nicotinate-ribonucleotide [album_c] <=> 0.01 album_rxn01265_album_c lower bound [fraction_reaction] + PRPP [album_c] + Niacin [album_c]
   Genes: album_Malb_1808

1549. IMP:pyrophosphate phosphoribosyltransferase (album_rxn00836_album_c)
   PRPP [album_c] + HYXN [album_c] + 0.01 album_rxn00836_album_c upper bound [fraction_reaction] => IMP [album_c] + PPi-e [album_c] + H-e [album_c]
   Genes: album_Malb_2223

1550. Inosine 5'-monophosphate phosphohydrolase (album_rxn00831_album_c)
   0.01 album_rxn00831_album_c upper bound [fraction_reaction] + IMP [album_c] + H2O-e [album_c] => Inosine [album_c] + Phosphate-e [album_c]
   Genes: album_Malb_1176

1551. 5-fluorouridine monophosphate:diphosphate (album_rxn11759_album_c)
   5-FU [album_c] + 0.01 album_rxn11759_album_c upper bound [fraction_reaction] + PRPP [album_c] <=> 5-Fluorouridine-monophosphate [album_c] + 0.01 album_rxn11759_album_c lower bound [fraction_reaction] + PPi-e [album_c]
   Genes: album_Malb_3884

1552. 1-(5-Phospho-D-ribosyl)-ATP:pyrophosphate phosphoribosyl-transferase (album_rxn00789_album_c)
   0.01 album_rxn00789_album_c upper bound [fraction_reaction] + ATP [album_c] + PRPP [album_c] => Phosphoribosyl-ATP [album_c] + PPi-e [album_c] + H-e [album_c]
   Genes: album_Malb_3581 or album_Malb_802

1553. Phosphoribosyl-ATP pyrophosphohydrolase (album_rxn02834_album_c)
   0.01 album_rxn02834_album_c upper bound [fraction_reaction] + H2O-e [album_c] + Phosphoribosyl-ATP [album_c] => PPi-e [album_c] + 2 H-e [album_c] + Phosphoribosyl-AMP [album_c]
   Genes: album_Malb_465 and (album_Malb_2789 or album_Malb_999)

1554. Orotidine-5'-phosphate:pyrophosphate phosphoribosyltransferase (album_rxn01362_album_c)
   0.01 album_rxn01362_album_c upper bound [fraction_reaction] + PRPP [album_c] + Orotate [album_c] => PPi-e [album_c] + H-e [album_c] + Orotidylic-acid [album_c]
   Genes: album_Malb_2659 or album_Malb_3884

1555. GMP:pyrophosphate phosphoribosyltransferase (album_rxn00915_album_c)
   Guanine [album_c] + 0.01 album_rxn00915_album_c upper bound [fraction_reaction] + PRPP [album_c] => PPi-e [album_c] + H-e [album_c] + GMP [album_c]
   Genes: album_Malb_2223 or album_Malb_2181

1556. UMP:pyrophosphate phosphoribosyltransferase (album_rxn00711_album_c)
   0.01 album_rxn00711_album_c upper bound [fraction_reaction] + PRPP [album_c] + Uracil [album_c] => PPi-e [album_c] + H-e [album_c] + UMP [album_c]
   Genes: album_Malb_982 and album_Malb_982

1557. Adenosine 5'-monophosphate phosphohydrolase (album_rxn00132_album_c)
   0.01 album_rxn00132_album_c upper bound [fraction_reaction] + H2O-e [album_c] + AMP [album_c] => Phosphate-e [album_c] + Adenosine [album_c]
   Genes: album_Malb_1176

1558. ATP:adenosine 5'-phosphotransferase (album_rxn00134_album_c)
   0.01 album_rxn00134_album_c upper bound [fraction_reaction] + ATP [album_c] + Adenosine [album_c] => H-e [album_c] + ADP [album_c] + AMP [album_c]
   Genes: album_Malb_2587 or album_Malb_2901

1559. Gly-Phe ABC transporters (album_rxn12850_album_c)
   Gly-Phe [album_e] + 0.01 album_rxn12850_album_c upper bound [fraction_reaction] + ATP [album_c] + H2O-e [album_c] => H-e [album_c] + ADP [album_c] + Phosphate-e [album_c] + Gly-Phe-e [album_c]
   Genes: album_Malb_3838 or album_Malb_953

1560. GTP 7,8-8,9-dihydrolase (album_rxn00299_album_c)
   0.01 album_rxn00299_album_c upper bound [fraction_reaction] + H2O-e [album_c] + GTP [album_c] => H-e [album_c] + Formate-e [album_c] + 7-8-Dihydroneopterin-3-triphosphate [album_c]
   Genes: album_Malb_1582 or album_Malb_2248

1561. aldehyde dehydrogenase (aminoacetaldehyde, NAD) (album_rxn05735_album_c)
   Aminoacetaldehyde [album_c] + 0.01 album_rxn05735_album_c upper bound [fraction_reaction] + H2O-e [album_c] + NAD [album_c] => 2 H-e [album_c] + Glycine [album_c] + NADH [album_c]
   Genes: album_Malb_3718

1562. Gly-Leu aminopeptidase (album_rxn12845_album_c)
   Gly-Leu-e [album_c] + 0.01 album_rxn12845_album_c upper bound [fraction_reaction] + H2O-e [album_c] <=> 0.01 album_rxn12845_album_c lower bound [fraction_reaction] + Glycine [album_c] + L-Leucine [album_c]
   Genes: album_Malb_2457 or album_Malb_2465 or album_Malb_2286

1563. L-Arginine:glycine amidinotransferase (album_rxn00404_album_c)
   0.01 album_rxn00404_album_c upper bound [fraction_reaction] + Glycine [album_c] + L-Arginine [album_c] <=> Glycocyamine [album_c] + 0.01 album_rxn00404_album_c lower bound [fraction_reaction] + Ornithine [album_c]
   Genes: album_Malb_1557 or album_Malb_842

1564. L-Arginine:glycine amidinotransferase (album_rxn01461_album_c)
   0.01 album_rxn01461_album_c upper bound [fraction_reaction] + L-Arginine [album_c] + GABA [album_c] <=> 0.01 album_rxn01461_album_c lower bound [fraction_reaction] + Ornithine [album_c] + 4-Guanidinobutanoate [album_c]
   Genes: album_Malb_842 or album_Malb_1557

1565. 4-Guanidinobutanoate amidinohydrolase (album_rxn01462_album_c)
   4-Guanidinobutanoate [album_c] + 0.01 album_rxn01462_album_c upper bound [fraction_reaction] + H2O-e [album_c] <=> GABA [album_c] + 0.01 album_rxn01462_album_c lower bound [fraction_reaction] + Urea [album_c]
   Genes: album_Malb_3358

1566. Urea:carbon-dioxide ligase (ADP-forming) (album_rxn00560_album_c)
   0.01 album_rxn00560_album_c upper bound [fraction_reaction] + ATP [album_c] + H2CO3 [album_c] + Urea [album_c] => H-e [album_c] + ADP [album_c] + Phosphate-e [album_c] + Allophanate [album_c]
   Genes: album_Malb_882

1567. Carbamoyl-phosphate:L-ornithine carbamoyltransferase (album_rxn01019_album_c)
   0.01 album_rxn01019_album_c upper bound [fraction_reaction] + Ornithine [album_c] + Carbamoylphosphate [album_c] => H-e [album_c] + Phosphate-e [album_c] + Citrulline [album_c]
   Genes: album_Malb_4049

1568. 5-Phospho-D-ribosylamine:glycine ligase (ADP-forming) (album_rxn02895_album_c)
   0.01 album_rxn02895_album_c upper bound [fraction_reaction] + ATP [album_c] + Glycine [album_c] + 5-Phosphoribosylamine [album_c] => GAR [album_c] + H-e [album_c] + ADP [album_c] + Phosphate-e [album_c]
   Genes: album_Malb_2620

1569. glycine oxidase (album_rxn07295_album_c)
   0.01 album_rxn07295_album_c upper bound [fraction_reaction] + Glycine [album_c] => Iminoglycine [album_c] + 3 H-e [album_c]
   Genes: album_Malb_4152

1570. aminopeptidase (album_rxn12645_album_c)
   0.01 album_rxn12645_album_c upper bound [fraction_reaction] + H2O-e [album_c] + gly-asn-L [album_c] <=> 0.01 album_rxn12645_album_c lower bound [fraction_reaction] + Glycine [album_c] + L-Asparagine [album_c]
   Genes: album_Malb_2457 or album_Malb_2465 or album_Malb_2286

1571. Cytidine-5'-monophosphate phosphohydrolase (album_rxn00363_album_c)
   0.01 album_rxn00363_album_c upper bound [fraction_reaction] + H2O-e [album_c] + CMP [album_c] => Phosphate-e [album_c] + Cytidine [album_c]
   Genes: album_Malb_1176

1572. Nicotinamide ribonucleotide phosphohydrolase (album_rxn01670_album_c)
   Nicotinamide-ribonucleotide [album_c] + 0.01 album_rxn01670_album_c upper bound [fraction_reaction] + H2O-e [album_c] => N-Ribosylnicotinamide [album_c] + Phosphate-e [album_c]
   Genes: album_Malb_1176

1573. ATP:N-ribosylnicotinamide 5'-phosphotransferase (album_rxn01671_album_c)
   0.01 album_rxn01671_album_c upper bound [fraction_reaction] + ATP [album_c] + N-Ribosylnicotinamide [album_c] => H-e [album_c] + ADP [album_c] + Nicotinamide-ribonucleotide [album_c]
   Genes: album_Malb_2400

1574. ATP:nicotinamide-nucleotide adenylyltransferase (album_rxn00105_album_c)
   0.01 album_rxn00105_album_c upper bound [fraction_reaction] + ATP [album_c] + Nicotinamide-ribonucleotide [album_c] => PPi-e [album_c] + NAD [album_c]
   Genes: album_Malb_1046

1575. aminopeptidase (album_rxn12643_album_c)
   Ala-Leu-e [album_c] + 0.01 album_rxn12643_album_c upper bound [fraction_reaction] + H2O-e [album_c] => L-Alanine [album_c] + L-Leucine [album_c]
   Genes: album_Malb_2457 or album_Malb_2465 or album_Malb_2286

1576. 3',5'-Cyclic-nucleotide 5'-nucleotidohydrolase (album_rxn02334_album_c)
   3-5-Cyclic-nucleotide [album_c] + 0.01 album_rxn02334_album_c upper bound [fraction_reaction] + H2O-e [album_c] <=> Nucleoside-5-phosphate [album_c] + 0.01 album_rxn02334_album_c lower bound [fraction_reaction]
   Genes: album_Malb_4142

1577. 1D-myo-Inositol 3-phosphate phosphahydrolase (album_rxn00883_album_c)
   Inositol-3-phosphate [album_c] + 0.01 album_rxn00883_album_c upper bound [fraction_reaction] + H2O-e [album_c] => Phosphate-e [album_c] + L-Inositol [album_c]
   Genes: album_Malb_98 or album_Malb_3449

1578. P1,P4-Bis(5'-nucleosyl)-tetraphosphate nucleotidebisphosphohydrolase (album_rxn00095_album_c)
   AppppA [album_c] + 0.01 album_rxn00095_album_c upper bound [fraction_reaction] + H2O-e [album_c] => 2 ADP [album_c]
   Genes: album_Malb_148

1579. Gly-Cys ABC transporters (album_rxn12848_album_c)
   Gly-Cys [album_e] + 0.01 album_rxn12848_album_c upper bound [fraction_reaction] + ATP [album_c] + H2O-e [album_c] => H-e [album_c] + ADP [album_c] + Phosphate-e [album_c] + Gly-Cys-e [album_c]
   Genes: album_Malb_3838 or album_Malb_953

1580. Thymidylate 5'-phosphohydrolase (album_rxn01145_album_c)
   dTMP [album_c] + 0.01 album_rxn01145_album_c upper bound [fraction_reaction] + H2O-e [album_c] => Phosphate-e [album_c] + Thymidine [album_c]
   Genes: album_Malb_1176

1581. Dipeptide transport via ABC system (gly-gln) (album_rxn05547_album_c)
   Gly-Gln [album_e] + 0.01 album_rxn05547_album_c upper bound [fraction_reaction] + ATP [album_c] + H2O-e [album_c] => H-e [album_c] + ADP [album_c] + Phosphate-e [album_c] + Gly-Gln-e [album_c]
   Genes: album_Malb_3838 or album_Malb_953

1582. Sedoheptulose 1,7-bisphosphate 1-phosphohydrolase (album_rxn01345_album_c)
   0.01 album_rxn01345_album_c upper bound [fraction_reaction] + H2O-e [album_c] + Sedoheptulose-1-7-bisphosphate [album_c] => Sedoheptulose7-phosphate [album_c] + Phosphate-e [album_c]
   Genes: album_Malb_574

1583. sedoheptulose 7-phosphate isomerase (album_rxn03917_album_c)
   0.01 album_rxn03917_album_c upper bound [fraction_reaction] + Sedoheptulose7-phosphate [album_c] => D-Glycero-D-manno-heptose7-phosphate [album_c]

1584. D-glycero-D-manno-heptose 7-phosphate kinase (album_rxn03918_album_c)
   D-Glycero-D-manno-heptose7-phosphate [album_c] + 0.01 album_rxn03918_album_c upper bound [fraction_reaction] + ATP [album_c] => D-Glycero-D-manno-heptose1-7-bisphosphate [album_c] + H-e [album_c] + ADP [album_c]

1585. D-glycero-D-manno-heptose 1,7-bisphosphate phosphatase (album_rxn03919_album_c)
   0.01 album_rxn03919_album_c upper bound [fraction_reaction] + H2O-e [album_c] + D-Glycero-D-manno-heptose1-7-bisphosphate [album_c] => Phosphate-e [album_c] + D-Glycero-D-manno-heptose1-phosphate [album_c]

1586. D-glycero-D-manno-hepose 1-phosphate adenyltransferase (album_rxn03916_album_c)
   D-Glycero-D-manno-heptose1-phosphate [album_c] + 0.01 album_rxn03916_album_c upper bound [fraction_reaction] + ATP [album_c] => PPi-e [album_c] + ADP-D-glycero-D-manno-heptose [album_c]

1587. ADP-D-glycero-D-manno-heptose 6-epimerase (album_rxn03511_album_c)
   ADP-D-glycero-D-manno-heptose [album_c] + 0.01 album_rxn03511_album_c upper bound [fraction_reaction] <=> 0.01 album_rxn03511_album_c lower bound [fraction_reaction] + ADP-L-glycero-D-manno-heptose [album_c]
   Genes: album_Malb_2596

1588. heptosyltransferase III (LPS core synthesis) (album_rxn08712_album_c)
   phospho-heptosyl-heptosyl-kdo2-lipidA [album_c] + 0.01 album_rxn08712_album_c upper bound [fraction_reaction] + ADP-L-glycero-D-manno-heptose [album_c] <=> heptosyl-phospho-heptosyl-heptosyl-kdo2-lipidA [album_c] + 0.01 album_rxn08712_album_c lower bound [fraction_reaction] + ADP [album_c]
   Genes: album_Malb_2202

1589. LPS heptose kinase II (LPS core synthesis) (album_rxn08709_album_c)
   0.01 album_rxn08709_album_c upper bound [fraction_reaction] + ATP [album_c] + heptosyl-phospho-heptosyl-heptosyl-kdo2-lipidA [album_c] => H-e [album_c] + ADP [album_c] + phospho-heptosyl-phospho-heptosyl-heptosyl-kdo2-lipidA [album_c]

1590. 3-deoxy-D-manno-octulosonic acid transferase III (LPS core biosynthesis) (album_rxn08954_album_c)
   phospho-heptosyl-phospho-heptosyl-heptosyl-kdo2-lipidA [album_c] + 0.01 album_rxn08954_album_c upper bound [fraction_reaction] + CMP-KDO [album_c] => kdo-phospho-heptosyl-phospho-heptosyl-heptosyl-kdo2-lipidA [album_c] + H-e [album_c] + CMP [album_c]

1591. isoheptadecanoyl-Phosphatidylglycerophosphate phosphohydrolase (album_rxn10265_album_c)
   Diisoheptadecanoylphosphatidylglycerophosphate [album_c] + 0.01 album_rxn10265_album_c upper bound [fraction_reaction] + H2O-e [album_c] => Diisoheptadecanoylphosphatidylglycerol [album_c] + H-e [album_c] + Phosphate-e [album_c]
   Genes: album_Malb_3076

1592. isoheptadecanoyl-cardiolipin synthase (album_rxn10337_album_c)
   0.01 album_rxn10337_album_c upper bound [fraction_reaction] + 2 Diisoheptadecanoylphosphatidylglycerol [album_c] => Isoheptadecanoylcardiolipin-B-subtilis [album_c] + Glycerol [album_c]

1593. Imidazole acetaldehyde:NAD+ oxidoreductase (album_rxn02853_album_c)
   Imidazole-acetaldehyde [album_c] + 0.01 album_rxn02853_album_c upper bound [fraction_reaction] + H2O-e [album_c] + NAD [album_c] => 4-Imidazoleacetate [album_c] + 2 H-e [album_c] + NADH [album_c]
   Genes: album_Malb_3718

1594. Lysophospholipase L2 (2-acylglycerophosphoglycerol, n-C14:1) (album_rxn08847_album_c)
   2-Acyl-sn-glycero-3-phosphoglycerol-tetradec-7-enoyl [album_c] + 0.01 album_rxn08847_album_c upper bound [fraction_reaction] + H2O-e [album_c] => H-e [album_c] + Glycerophosphoglycerol [album_c] + tetradecenoate [album_c]
   Genes: album_Malb_14 or album_Malb_1519

1595. Cobalamin uptake in via ABC transport (album_rxn05515_album_c)
   Vitamin-B12r-c [album_e] + 0.01 album_rxn05515_album_c upper bound [fraction_reaction] + ATP [album_c] + H2O-e [album_c] => Vitamin-B12r [album_c] + H-e [album_c] + ADP [album_c] + Phosphate-e [album_c]
   Genes: album_Malb_795

1596. L-methionine:oxidized-thioredoxin S-oxidoreductase (album_rxn06077_album_c)
   0.01 album_rxn06077_album_c upper bound [fraction_reaction] + H2O-e [album_c] + L-Methionine [album_c] + trdox [album_c] <=> L-Methionine-S-oxide [album_c] + 0.01 album_rxn06077_album_c lower bound [fraction_reaction] + trdrd [album_c]
   Genes: album_Malb_117 or album_Malb_2735

1597. Ribonucleotide reductase: ADP (album_rxn05231_album_c)
   0.01 album_rxn05231_album_c upper bound [fraction_reaction] + ADP [album_c] + trdrd [album_c] => dADP [album_c] + H2O-e [album_c] + trdox [album_c]
   Genes: album_Malb_163 or album_Malb_785

1598. Adenosine 3',5'-bisphosphate 3'(2')-phosphohydrolase (album_rxn00137_album_c)
   Adenosine-3-5-bisphosphate [album_c] + 0.01 album_rxn00137_album_c upper bound [fraction_reaction] + H2O-e [album_c] => Phosphate-e [album_c] + AMP [album_c]
   Genes: album_Malb_556

1599. Nicotinamide amidohydrolase (album_rxn00938_album_c)
   Nicotinamide [album_c] + 0.01 album_rxn00938_album_c upper bound [fraction_reaction] + H2O-e [album_c] => Niacin [album_c] + NH3-e [album_c]
   Genes: album_Malb_1289

1600. myo-Inositol 4-phosphate phosphahydrolase (album_rxn00882_album_c)
   Inositol-4-phosphate [album_c] + 0.01 album_rxn00882_album_c upper bound [fraction_reaction] + H2O-e [album_c] => Phosphate-e [album_c] + L-Inositol [album_c]
   Genes: album_Malb_98 or album_Malb_3449

1601. ADPribose ribophosphohydrolase (album_rxn00775_album_c)
   ADPribose [album_c] + 0.01 album_rxn00775_album_c upper bound [fraction_reaction] + H2O-e [album_c] => 2 H-e [album_c] + AMP [album_c] + ribose-5-phosphate [album_c]
   Genes: album_Malb_1844 or album_Malb_943 or album_Malb_2555

1602. Uracil hydro-lyase (adding D-ribose 5-phosphate) (album_rxn00776_album_c)
   0.01 album_rxn00776_album_c upper bound [fraction_reaction] + Uracil [album_c] + ribose-5-phosphate [album_c] => Pseudouridine-5-phosphate [album_c] + H2O-e [album_c]
   Genes: (album_Malb_3350 and album_Malb_620) or (album_Malb_1866 and album_Malb_3194 and album_Malb_3648)

1603. magnesium transport via ABC system (album_rxn10571_album_c)
   Mg-c [album_e] + 0.01 album_rxn10571_album_c upper bound [fraction_reaction] + ATP [album_c] + H2O-e [album_c] => Mg [album_c] + H-e [album_c] + ADP [album_c] + Phosphate-e [album_c]

1604. magnesium transport in/out via permease (no H+) (album_rxn05616_album_c)
   0.01 album_rxn05616_album_c upper bound [fraction_reaction] + Mg [album_c] <=> 0.01 album_rxn05616_album_c lower bound [fraction_reaction] + Mg-c [album_e]
   Genes: album_Malb_3484 or album_Malb_592 or album_Malb_1111

1605. L-Glutamine amidohydrolase (album_rxn00189_album_c)
   0.01 album_rxn00189_album_c upper bound [fraction_reaction] + H2O-e [album_c] + L-Glutamine [album_c] => L-Glutamate [album_c] + NH3-e [album_c]
   Genes: album_Malb_2781

1606. Tetrahydrofolate:L-glutamate gamma-ligase (ADP-forming) (album_rxn00689_album_c)
   0.01 album_rxn00689_album_c upper bound [fraction_reaction] + ATP [album_c] + L-Glutamate [album_c] + Tetrahydrofolate [album_c] => THF-L-glutamate [album_c] + H-e [album_c] + ADP [album_c] + Phosphate-e [album_c]
   Genes: (album_Malb_3348 or album_Malb_3698) and (album_Malb_3348 or album_Malb_3698)

1607. L-Phenylalanine:2-oxoglutarate aminotransferase (album_rxn00493_album_c)
   0.01 album_rxn00493_album_c upper bound [fraction_reaction] + 2-Oxoglutarate [album_c] + L-Phenylalanine [album_c] <=> 0.01 album_rxn00493_album_c lower bound [fraction_reaction] + L-Glutamate [album_c] + Phenylpyruvate [album_c]
   Genes: album_Malb_3901 and album_Malb_4019

1608. L-O-Phosphoserine phosphohydrolase (album_rxn00420_album_c)
   phosphoserine [album_c] + 0.01 album_rxn00420_album_c upper bound [fraction_reaction] + H2O-e [album_c] => Phosphate-e [album_c] + L-Serine [album_c]
   Genes: album_Malb_2506 or album_Malb_2729 or album_Malb_4064

1609. L-Serine hydro-lyase (adding indoleglycerol-phosphate) (album_rxn00474_album_c)
   0.01 album_rxn00474_album_c upper bound [fraction_reaction] + L-Serine [album_c] + indol [album_c] => L-Tryptophan [album_c] + H2O-e [album_c]
   Genes: (album_Malb_3487 and album_Malb_3816) or album_Malb_1303

1610. phosphatidylglycerol phosphate phosphatase (n-C14:0) (album_rxn09102_album_c)
   Phosphatidylglycerophosphate-ditetradecanoyl [album_c] + 0.01 album_rxn09102_album_c upper bound [fraction_reaction] + H2O-e [album_c] => Phosphatidylglycerol-ditetradecanoyl [album_c] + H-e [album_c] + Phosphate-e [album_c]
   Genes: album_Malb_3076

1611. rxn04132 (album_rxn04132_album_c)
   5-Hydroxyisourate [album_c] + 0.01 album_rxn04132_album_c upper bound [fraction_reaction] + H2O-e [album_c] => H-e [album_c] + CO2-e [album_c] + R-Allantoin [album_c]

1612. Isethionate transport via ABC system (album_rxn05594_album_c)
   Isethionate-c [album_e] + 0.01 album_rxn05594_album_c upper bound [fraction_reaction] + ATP [album_c] + H2O-e [album_c] => Isethionate [album_c] + H-e [album_c] + ADP [album_c] + Phosphate-e [album_c]
   Genes: (album_Malb_4053 or album_Malb_1898) and (album_Malb_4047 or album_Malb_1387) and album_Malb_4001

1613. butanesulfonate transport via ABC system (album_rxn05512_album_c)
   butanesulfonate [album_e] + 0.01 album_rxn05512_album_c upper bound [fraction_reaction] + ATP [album_c] + H2O-e [album_c] => H-e [album_c] + ADP [album_c] + Phosphate-e [album_c] + butanesulfonate-e [album_c]
   Genes: (album_Malb_1387 or album_Malb_4047) and album_Malb_4001 and (album_Malb_4053 or album_Malb_1898)

1614. (S)-Malate hydro-lyase (album_rxn00799_album_c)
   0.01 album_rxn00799_album_c upper bound [fraction_reaction] + L-Malate [album_c] <=> 0.01 album_rxn00799_album_c lower bound [fraction_reaction] + H2O-e [album_c] + Fumarate [album_c]
   Genes: album_Malb_2451 or album_Malb_923

1615. rxn04712 (album_rxn04712_album_c)
   2-Methylnaphthalene [album_c] + 0.01 album_rxn04712_album_c upper bound [fraction_reaction] + Fumarate [album_c] => Naphthyl-2-methyl-succinic-acid [album_c]
   Genes: album_Malb_2843

1616. succinate dehydrogenase (irreversible) (album_rxn09272_album_c)
   0.01 album_rxn09272_album_c upper bound [fraction_reaction] + Ubiquinone-8 [album_c] + Succinate [album_c] <=> 0.01 album_rxn09272_album_c lower bound [fraction_reaction] + Ubiquinol-8 [album_c] + Fumarate [album_c]
   Genes: album_Malb_3779 or (album_Malb_3602 and album_Malb_3500) or (album_Malb_3779 and album_Malb_3976)

1617. Succinate:(acceptor) oxidoreductase (album_rxn00288_album_c)
   0.01 album_rxn00288_album_c upper bound [fraction_reaction] + Fumarate [album_c] + FADH2 [album_c] => H-e [album_c] + FAD [album_c] + Succinate [album_c]
   Genes: album_Malb_3500 or album_Malb_3602 or (album_Malb_3976 and album_Malb_3779)

1618. N-Succinyl-LL-2,6-diaminoheptanedioate amidohydrolase (album_rxn01973_album_c)
   N-Succinyl-L-2-6-diaminopimelate [album_c] + 0.01 album_rxn01973_album_c upper bound [fraction_reaction] + H2O-e [album_c] <=> 0.01 album_rxn01973_album_c lower bound [fraction_reaction] + LL-2-6-Diaminopimelate [album_c] + Succinate [album_c]
   Genes: album_Malb_2970

1619. O-Phospho-L-homoserine phospho-lyase (adding water) (album_rxn01069_album_c)
   O-Phospho-L-homoserine [album_c] + 0.01 album_rxn01069_album_c upper bound [fraction_reaction] + H2O-e [album_c] => Phosphate-e [album_c] + L-Threonine [album_c]
   Genes: album_Malb_1928

1620. O-Phospho-4-hydroxy-L-threonine phospho-lyase (adding water) (album_rxn03446_album_c)
   0.01 album_rxn03446_album_c upper bound [fraction_reaction] + H2O-e [album_c] + 4-Phosphonooxy-threonine [album_c] => 4-Hydroxy-L-threonine [album_c] + Phosphate-e [album_c]
   Genes: album_Malb_1928

1621. Lysophospholipase L2 (2-acylglycerophosphoethanolamine, n-C14:1) (album_rxn08840_album_c)
   2-Acyl-sn-glycero-3-phosphoethanolamine-tetradec-7-enoyl [album_c] + 0.01 album_rxn08840_album_c upper bound [fraction_reaction] + H2O-e [album_c] => H-e [album_c] + Glycerophosphoethanolamine [album_c] + tetradecenoate [album_c]
   Genes: album_Malb_14 or album_Malb_1519

1622. Gly-Try ABC transporters (album_rxn12851_album_c)
   Gly-Tyr [album_e] + 0.01 album_rxn12851_album_c upper bound [fraction_reaction] + ATP [album_c] + H2O-e [album_c] => H-e [album_c] + ADP [album_c] + Phosphate-e [album_c] + Gly-Tyr-e [album_c]
   Genes: album_Malb_3838 or album_Malb_953

1623. Sulfate-ABC transport (album_rxn05153_album_c)
   Sulfate [album_e] + 0.01 album_rxn05153_album_c upper bound [fraction_reaction] + ATP [album_c] + H2O-e [album_c] => H-e [album_c] + ADP [album_c] + Phosphate-e [album_c] + Sulfate-e [album_c]
   Genes: album_Malb_4187 or (album_Malb_2930 and album_Malb_2681 and album_Malb_2579 and album_Malb_2473)

1624. ATP:sulfate adenylyltransferase (album_rxn00379_album_c)
   0.01 album_rxn00379_album_c upper bound [fraction_reaction] + ATP [album_c] + Sulfate-e [album_c] => PPi-e [album_c] + APS [album_c]
   Genes: album_Malb_1158 or album_Malb_1054

1625. ATP:adenylylsulfate 3'-phosphotransferase (album_rxn00361_album_c)
   0.01 album_rxn00361_album_c upper bound [fraction_reaction] + ATP [album_c] + APS [album_c] => 3-phosphoadenylylsulfate [album_c] + H-e [album_c] + ADP [album_c]
   Genes: album_Malb_114

1626. adenosine 3',5'-bisphosphate,sulfite:oxidized-thioredoxin oxidoreductase (album_rxn05239_album_c)
   0.01 album_rxn05239_album_c upper bound [fraction_reaction] + trdrd [album_c] + 3-phosphoadenylylsulfate [album_c] => H-e [album_c] + Sulfite [album_c] + trdox [album_c] + Adenosine-3-5-bisphosphate [album_c]
   Genes: album_Malb_3968 and album_Malb_3968

1627. 3-Mercaptopyruvate:cyanide sulfurtransferase (album_rxn02229_album_c)
   Mercaptopyruvate [album_c] + 0.01 album_rxn02229_album_c upper bound [fraction_reaction] + Sulfite [album_c] <=> 0.01 album_rxn02229_album_c lower bound [fraction_reaction] + Pyruvate [album_c] + H2S2O3-e [album_c]
   Genes: album_Malb_712

1628. 3-sulfolactate bisulfite-lyase (album_rxn07449_album_c)
   3-Sulfolactate [album_c] + 0.01 album_rxn07449_album_c upper bound [fraction_reaction] <=> 0.01 album_rxn07449_album_c lower bound [fraction_reaction] + Pyruvate [album_c] + Sulfite [album_c]
   Genes: album_Malb_1152

1629. peptide-methionine:thioredoxin-disulfide S-oxidoreductase (album_rxn07438_album_c)
   Peptide-L-methionine [album_c] + 0.01 album_rxn07438_album_c upper bound [fraction_reaction] + H2O-e [album_c] + trdox [album_c] <=> Peptide-L-methionine-R-S-oxide [album_c] + 0.01 album_rxn07438_album_c lower bound [fraction_reaction] + trdrd [album_c]
   Genes: album_Malb_117 or album_Malb_2790

1630. Ribonucleotide reductase: GDP (album_rxn05233_album_c)
   0.01 album_rxn05233_album_c upper bound [fraction_reaction] + GDP [album_c] + trdrd [album_c] => H2O-e [album_c] + trdox [album_c] + dGDP [album_c]
   Genes: album_Malb_163 or album_Malb_785

1631. ATP:nucleoside-diphosphate phosphatransferase (album_rxn01353_album_c)
   dGDP [album_c] + 0.01 album_rxn01353_album_c upper bound [fraction_reaction] + ATP [album_c] => dGTP [album_c] + ADP [album_c]
   Genes: album_Malb_380

1632. Fe3+-ABC transport (album_rxn05195_album_c)
   fe3-c [album_e] + 0.01 album_rxn05195_album_c upper bound [fraction_reaction] + ATP [album_c] + H2O-e [album_c] => fe3 [album_c] + H-e [album_c] + ADP [album_c] + Phosphate-e [album_c]

1633. (Z)-phenylacetaldehyde-oxime hydro-lyase (album_rxn07454_album_c)
   Z-Phenylacetaldehyde-oxime [album_c] + 0.01 album_rxn07454_album_c upper bound [fraction_reaction] <=> Benzylyanide [album_c] + 0.01 album_rxn07454_album_c lower bound [fraction_reaction] + H2O-e [album_c]
   Genes: album_Malb_1506

1634. phosphatidylglycerol phosphate phosphatase (n-C14:0) (album_rxn09101_album_c)
   Phosphatidylglycerophosphate-didodecanoyl [album_c] + 0.01 album_rxn09101_album_c upper bound [fraction_reaction] + H2O-e [album_c] => Phosphatidylglycerol-didodecanoyl [album_c] + H-e [album_c] + Phosphate-e [album_c]
   Genes: album_Malb_3076

1635. Mercury (Hg+2) ABC transporter (album_rxn10343_album_c)
   Hg2-e [album_c] + 0.01 album_rxn10343_album_c upper bound [fraction_reaction] + ATP [album_c] + H2O-e [album_c] => Hg2 [album_e] + H-e [album_c] + ADP [album_c] + Phosphate-e [album_c]
   Genes: album_Malb_1177 or album_Malb_3037 or album_Malb_3451 or album_Malb_2876 or album_Malb_3954 or album_Malb_395 or album_Malb_2484 or album_Malb_1218

1636. Dipeptide transport via ABC system (ala-leu) (album_rxn05544_album_c)
   Ala-Leu [album_e] + 0.01 album_rxn05544_album_c upper bound [fraction_reaction] + ATP [album_c] + H2O-e [album_c] => H-e [album_c] + ADP [album_c] + Phosphate-e [album_c] + Ala-Leu-e [album_c]
   Genes: album_Malb_3838 or album_Malb_953

1637. isotetradecanoyl-Phosphatidylglycerophosphate phosphohydrolase (album_rxn10267_album_c)
   Diisotetradecanoylphosphatidylglycerophosphate [album_c] + 0.01 album_rxn10267_album_c upper bound [fraction_reaction] + H2O-e [album_c] => Diisotetradecanoylphosphatidylglycerol [album_c] + H-e [album_c] + Phosphate-e [album_c]
   Genes: album_Malb_3076

1638. Xanthosine 5'-phosphate phosphohydrolase (album_rxn01961_album_c)
   0.01 album_rxn01961_album_c upper bound [fraction_reaction] + H2O-e [album_c] + XMP [album_c] => Phosphate-e [album_c] + Xanthosine [album_c]
   Genes: album_Malb_1176

1639. cysteate transport via ABC system (album_rxn05599_album_c)
   L-Cysteate-c [album_e] + 0.01 album_rxn05599_album_c upper bound [fraction_reaction] + ATP [album_c] + H2O-e [album_c] => L-Cysteate [album_c] + H-e [album_c] + ADP [album_c] + Phosphate-e [album_c]
   Genes: album_Malb_4001 and (album_Malb_1387 or album_Malb_4047) and (album_Malb_4053 or album_Malb_1898)

1640. Dipeptide transport via ABC system (gly-asp) (album_rxn05537_album_c)
   gly-asp-L [album_e] + 0.01 album_rxn05537_album_c upper bound [fraction_reaction] + ATP [album_c] + H2O-e [album_c] => H-e [album_c] + ADP [album_c] + Phosphate-e [album_c] + gly-asp-L-e [album_c]
   Genes: album_Malb_3838 or album_Malb_953

1641. 4a-hydroxytetrahydrobiopterin hydro-lyase (album_rxn03236_album_c)
   4a-Hydroxytetrahydrobiopterin [album_c] + 0.01 album_rxn03236_album_c upper bound [fraction_reaction] <=> Dihydrobiopterin [album_c] + 0.01 album_rxn03236_album_c lower bound [fraction_reaction] + H2O-e [album_c]
   Genes: album_Malb_162

1642. 4-Aminobutyraldehyde:NAD+ oxidoreductase (album_rxn01459_album_c)
   4-Aminobutanal [album_c] + 0.01 album_rxn01459_album_c upper bound [fraction_reaction] + H2O-e [album_c] + NADP [album_c] => 2 H-e [album_c] + NADPH [album_c] + GABA [album_c]
   Genes: album_Malb_3718

1643. MOPS transport via ABC system (album_rxn05620_album_c)
   MOPS-c [album_e] + 0.01 album_rxn05620_album_c upper bound [fraction_reaction] + ATP [album_c] + H2O-e [album_c] => MOPS [album_c] + H-e [album_c] + ADP [album_c] + Phosphate-e [album_c]
   Genes: (album_Malb_4047 or album_Malb_1387) and album_Malb_4001 and (album_Malb_1898 or album_Malb_4053)

1644. 4-aminobutanal:NAD+ 1-oxidoreductase (album_rxn01851_album_c)
   0.01 album_rxn01851_album_c upper bound [fraction_reaction] + H2O-e [album_c] + NAD [album_c] + 4-Aminobutanal [album_c] => 2 H-e [album_c] + NADH [album_c] + GABA [album_c]
   Genes: album_Malb_3718 or album_Malb_1963

1645. sulfoacetate transport via ABC system (album_rxn05656_album_c)
   Sulfoacetate [album_e] + 0.01 album_rxn05656_album_c upper bound [fraction_reaction] + ATP [album_c] + H2O-e [album_c] => H-e [album_c] + ADP [album_c] + Phosphate-e [album_c] + Sulfoacetate-e [album_c]
   Genes: album_Malb_4001 and (album_Malb_4047 or album_Malb_1387) and (album_Malb_4053 or album_Malb_1898)

1646. Dipeptide transport via ABC system (gly-pro-L) (album_rxn05538_album_c)
   gly-pro-L [album_e] + 0.01 album_rxn05538_album_c upper bound [fraction_reaction] + ATP [album_c] + H2O-e [album_c] => H-e [album_c] + ADP [album_c] + Phosphate-e [album_c] + gly-pro-L-e [album_c]
   Genes: album_Malb_3838 or album_Malb_953

1647. 2'-Deoxyadenosine 5'-monophosphate phosphohydrolase (album_rxn01507_album_c)
   0.01 album_rxn01507_album_c upper bound [fraction_reaction] + H2O-e [album_c] + dAMP [album_c] => Deoxyadenosine [album_c] + Phosphate-e [album_c]
   Genes: album_Malb_1176

1648. isocitrate hydro-lyase (album_rxn01388_album_c)
   0.01 album_rxn01388_album_c upper bound [fraction_reaction] + Isocitrate [album_c] <=> cis-Aconitate [album_c] + 0.01 album_rxn01388_album_c lower bound [fraction_reaction] + H2O-e [album_c]
   Genes: album_Malb_2049 or album_Malb_3605

1649. citrate hydro-lyase (album_rxn00974_album_c)
   0.01 album_rxn00974_album_c upper bound [fraction_reaction] + Citrate [album_c] <=> 0.01 album_rxn00974_album_c lower bound [fraction_reaction] + H2O-e [album_c] + cis-Aconitate [album_c]
   Genes: album_Malb_2049 or album_Malb_3605

1650. rxn05126 (album_rxn05126_album_c)
   0.01 album_rxn05126_album_c upper bound [fraction_reaction] + H2O-e [album_c] + NAD [album_c] + gamma-glutamyl-gamma-butyraldehyde [album_c] => 2 H-e [album_c] + NADH [album_c] + gamma-Glutamyl-GABA [album_c]
   Genes: album_Malb_1963

1651. Thiosulfate-ABC transport (album_rxn05176_album_c)
   H2S2O3 [album_e] + 0.01 album_rxn05176_album_c upper bound [fraction_reaction] + ATP [album_c] + H2O-e [album_c] => H-e [album_c] + ADP [album_c] + Phosphate-e [album_c] + H2S2O3-e [album_c]
   Genes: album_Malb_2930 or album_Malb_2473

1652. Lysophospholipase L2 (2-acylglycerophosphotidate, n-C14:1) (album_rxn08819_album_c)
   2-tetradec-7-enoyl-sn-glycerol-3-phosphate [album_c] + 0.01 album_rxn08819_album_c upper bound [fraction_reaction] + H2O-e [album_c] => 2 H-e [album_c] + Glycerol-3-phosphate [album_c] + tetradecenoate [album_c]
   Genes: album_Malb_14 or album_Malb_1519

1653. Phosphatidylglycerol synthase (n-C14:0) (album_rxn09109_album_c)
   0.01 album_rxn09109_album_c upper bound [fraction_reaction] + Glycerol-3-phosphate [album_c] + CDP-1-2-ditetradecanoylglycerol [album_c] <=> 0.01 album_rxn09109_album_c lower bound [fraction_reaction] + CMP [album_c] + Phosphatidylglycerophosphate-ditetradecanoyl [album_c]
   Genes: album_Malb_456 or album_Malb_1897 or album_Malb_1196

1654. isoheptadecanoyl-CDPdiacylglycerol:sn-glycerol-3-phosphate 3-phosphatidyltransferase (album_rxn10259_album_c)
   0.01 album_rxn10259_album_c upper bound [fraction_reaction] + Glycerol-3-phosphate [album_c] + CDP-1-2-diisoheptadecanoylglycerol [album_c] <=> 0.01 album_rxn10259_album_c lower bound [fraction_reaction] + CMP [album_c] + Diisoheptadecanoylphosphatidylglycerophosphate [album_c]
   Genes: album_Malb_1196 or album_Malb_1897 or album_Malb_456

1655. isotetradecanoyl-CDPdiacylglycerol:sn-glycerol-3-phosphate 3-phosphatidyltransferase (album_rxn10261_album_c)
   0.01 album_rxn10261_album_c upper bound [fraction_reaction] + Glycerol-3-phosphate [album_c] + CDP-1-2-diisotetradecanoylglycerol [album_c] <=> 0.01 album_rxn10261_album_c lower bound [fraction_reaction] + CMP [album_c] + Diisotetradecanoylphosphatidylglycerophosphate [album_c]
   Genes: album_Malb_1196 or album_Malb_1897 or album_Malb_456

1656. Phosphatidylglycerol synthase (n-C12:0) (album_rxn09108_album_c)
   0.01 album_rxn09108_album_c upper bound [fraction_reaction] + Glycerol-3-phosphate [album_c] + CDP-1-2-didodecanoylglycerol [album_c] <=> 0.01 album_rxn09108_album_c lower bound [fraction_reaction] + CMP [album_c] + Phosphatidylglycerophosphate-didodecanoyl [album_c]
   Genes: album_Malb_456 or album_Malb_1897 or album_Malb_1196

1657. Phosphatidylglycerol synthase (n-C16:1) (album_rxn09112_album_c)
   0.01 album_rxn09112_album_c upper bound [fraction_reaction] + Glycerol-3-phosphate [album_c] + CDP-1-2-dihexadec-9-enoylglycerol [album_c] <=> 0.01 album_rxn09112_album_c lower bound [fraction_reaction] + CMP [album_c] + Phosphatidylglycerophosphate-dihexadec-9-enoyl [album_c]
   Genes: album_Malb_1196 or album_Malb_1897 or album_Malb_456

1658. Gly-Leu ABC transporters (album_rxn12849_album_c)
   Gly-Leu [album_e] + 0.01 album_rxn12849_album_c upper bound [fraction_reaction] + ATP [album_c] + H2O-e [album_c] => H-e [album_c] + ADP [album_c] + Phosphate-e [album_c] + Gly-Leu-e [album_c]
   Genes: album_Malb_3838 or album_Malb_953